Porphyrin and chlorophyll metabolism in Chlamydia trachomatis
Subsystem of 813.94 (emmamglass/PATHGENN), a genome-scale metabolic model of Chlamydia trachomatis. It holds 13 reactions and 14 genes.
The model file names no subsystems; reactions are grouped by the subsystem or pathway that their identifiers have in BiGG, VMH, KEGG or MetaCyc, so a group may be only a fragment of its pathway.
Gene identifiers with a prefix, such as ctr:CT_210, appear to be sequence matches in KEGG and can belong to other species.

- L-Glutamate1-semialdehyde <-> 5-Aminolevulinate in the cytosol. (S)-4-Amino-5-oxopentanoate 4,5-aminomutase (EC 5.4.3.8), encoded by ctr:CT_210.
- 2 5-Aminolevulinate -> 2 H2O + H+ + Porphobilinogen in the cytosol. 5-Aminolevulinate hydro-lyase(adding 5-aminolevulinate and (EC 4.2.1.24), encoded by ctrt:SOTOND6_00670.
- 4 Porphobilinogen + H2O -> 4 NH3 + Hydroxymethylbilane in the cytosol. (4-[2-carboxyethyl]-3-[carboxymethyl]pyrrol-2-yl)methyltransferase (hydrolysing) (EC 2.5.1.61, 4.3.1.8), encoded by ctr:CT_299.
- Hydroxymethylbilane <-> UroporphyrinogenIII + H2O in the cytosol. Hydroxymethylbilane hydro-lyase(cyclizing) (EC 4.2.1.75), encoded by ctrd:SOTOND1_00459.
- 4 H+ + UroporphyrinogenIII -> CoproporphyrinogenIII + 4 CO2 in the cytosol. Uroporphyrinogen Iii Decarboxylase (EC 4.1.1.37), encoded by ctrd:SOTOND1_00798.
- 2 S-Adenosyl-L-methionine + CoproporphyrinogenIII <-> ProtoporphyrinogenIX + 2 5'-Deoxyadenosine + 2 CO2 + 2 L-Methionine in the cytosol. Coproporphyrinogen-Iii:S-Adenosyl-L-Methionine Oxidoreductase(Decarboxylating) (EC 1.3.98.3, 1.3.99.22), encoded by ctrd:SOTOND1_00797 or ctrd:SOTOND1_00055.
- 3 O2 + 2 ProtoporphyrinogenIX <-> 6 H2O + 2 Protoporphyrin in the cytosol. Protoporphyrinogen Oxidase (Ppox) (EC 1.3.3.4), encoded by ctrd:SOTOND1_00796.
- Protoporphyrin + Fe2+ <-> Heme + 2 H+ in the cytosol. FCLT (EC 4.99.1.1), encoded by ctr:CT_485.
- Mg + H2O + ATP + Protoporphyrin <-> Mg-protoporphyrin IX + ADP + Phosphate + 3 H+ in the cytosol. Magnesium-protoporphyrin IX chelatase (EC 6.6.1.1), encoded by paut:Pdca_14000.
- UroporphyrinogenI + 4 H+ -> CoproporphyrinogenI + 4 CO2 in the cytosol. RXN-10642 (EC 4.1.1.37), encoded by ctrd:SOTOND1_00798.
- Cobalt-precorrin 5B + S-Adenosyl-L-methionine <-> S-Adenosyl-homocysteine + Cobalt-precorrin 6 + H+ in the cytosol. S-Adenosyl-L-Methionine:Cobalt-Precorrin-5B (C1)-Methyltransferase (EC 2.1.1.195), encoded by fpr:FP2_02770 or pth:PTH_0951.
- Protochlorophyllide + H2O + ATP + H+ <-> Chlorophyllide + ADP + Phosphate in the cytosol. Atp-Dependent Ferredoxin:Protochlorophyllide-A 7,8-Oxidoreductase (EC 1.18.-.-, 1.3.7.7), encoded by plt:Plut_0217.
- Co2+ + Sirohydrochlorin <-> Cobalt-precorrin 2 + 2 H+ in the cytosol. Anaerobic Cobalt Chelatase (EC 4.99.1.3), encoded by kal:KALB_1452.

Genes: ctrd:SOTOND1_00459, ctr:CT_210, ctrd:SOTOND1_00798, ctrd:SOTOND1_00797, ctrd:SOTOND1_00055, ctr:CT_485, ctr:CT_299, fpr:FP2_02770, pth:PTH_0951, plt:Plut_0217, ctrd:SOTOND1_00796, kal:KALB_1452, paut:Pdca_14000, ctrt:SOTOND6_00670